blankName (saracardoso/Metabolic_Models): Porphyrin metabolism
Organism: Homo sapiens
18 reactions and 18 genes.

1. MAR04657, EC 2.3.1.37
   2-amino-3-oxoadipate + H+ -> 5-aminolevulinate + CO2  (mitochondria)
   Genes: ALAS1 or ALAS2 or CPNE7
   Evidence: PMID 7592562
   KEGG R02270 Closed in the default model.

2. MAR04744, EC 4.2.1.24
   2 5-aminolevulinate -> H+ + 2 H2O + porphobilinogen  (cytosol)
   Genes: ALAD
   Evidence: PMID 15144063, 2394940
   Rhea 24065, 24064; KEGG R00036; MetaNetX MNXR103095

3. MAR04746, EC 2.5.1.61
   H2O + 4 porphobilinogen -> 4 H+ + hydroxymethylbilane + 4 NH3  (cytosol)
   Genes: HMBS
   Evidence: PMID 1418238
   Rhea 13186, 13185; KEGG R00084; MetaNetX MNXR100658

4. MAR04748, EC 4.2.1.75
   hydroxymethylbilane -> H2O + uroporphyrinogen III  (cytosol)
   Genes: UROS
   Evidence: PMID 3138984, 6466301, 7092213
   Rhea 18966, 18965; KEGG R03165; MetaNetX MNXR105139

5. MAR04750, EC 4.1.1.37
   4 H+ + uroporphyrinogen III -> 4 CO2 + coproporphyrinogen III  (cytosol)
   Genes: UROD
   Rhea 19866, 19865; KEGG R03197; MetaNetX MNXR105140

6. MAR04752, EC 1.3.3.3
   coproporphyrinogen III + 2 H+ + O2 -> 2 CO2 + 2 H2O + protoporphyrinogen IX  (cytosol)
   Genes: CPOX
   Evidence: PMID 11248690, 16176984, 16239244
   Rhea 18258, 18257; KEGG R03220; MetaNetX MNXR96880

7. MAR04757, EC 1.3.3.4
   3 O2 + protoporphyrinogen IX -> 3 H2O2 + protoporphyrin  (cytosol)
   Genes: PPOX
   KEGG R03222; MetaNetX MNXR103128

8. MAR04770
   coproporphyrin III + 6 H+ <-> coproporphyrinogen III  (cytosol)
   Evidence: PMID 11281297

9. MAR04769
   6 H+ + uroporphyrin I <-> uroporphyrinogen III  (cytosol)
   Evidence: PMID 11281297

10. MAR04771
   H2O + uroporphyrinogen I <-> hydroxymethylbilane  (cytosol)
   KEGG R03166; MetaNetX MNXR105136

11. MAR04755, EC 1.3.3.4
   3 O2 + protoporphyrinogen IX -> 3 H2O2 + protoporphyrin  (mitochondria)
   Genes: PPOX
   Evidence: PMID 14535846, 16621625, 9578577
   KEGG R03222; MetaNetX MNXR103128, MNXR103132

12. MAR04758, EC 4.99.1.1
   Fe2+ [mitochondria] + protoporphyrin [mitochondria] -> 2 H+ [cytosol] + heme [mitochondria]
   Genes: FECH
   Evidence: PMID 11175906, 11215517, 11853551, 11947230, 1624416, 182145, 2310748, 3196293, 3702737, 406931, 6425295, 7309736, 8818224, 9712849, 9808757
   Rhea 22586, 22584; KEGG R00310; MetaNetX MNXR99471

13. MAR04764, EC 1.3.1.24
   biliverdin + H+ + NADH -> bilirubin + NAD+  (cytosol)
   Genes: BLVRB or BLVRA
   KEGG R02391; MetaNetX MNXR96260

14. MAR04772, EC 4.1.1.37
   4 H+ + uroporphyrinogen I -> 4 CO2 + coproporphyrinogen I  (cytosol)
   Genes: UROD
   Evidence: PMID 17360334
   Rhea 31240, 31239; KEGG R04972; MetaNetX MNXR105141, MNXR105381

15. MAR04773
   coproporphyrin I + 6 H+ <-> coproporphyrinogen I  (cytosol)
   Evidence: PMID 11281297
   MetaNetX MNXR103784

16. MAR08634, EC 1.5.1.30, 1.3.1.24
   biliverdin + H+ + NADPH -> bilirubin + NADP+  (cytosol)
   Genes: BLVRB or BLVRA
   KEGG R02393; MetaNetX MNXR96259

17. MAR03991, EC 1.16.3.1
   4 Fe2+ + 4 H+ + O2 -> 4 Fe3+ + 2 H2O  (extracellular)
   Genes: CP or HPS3 or FXN or FTH1 or FTMT
   Evidence: PMID 16405854, 2154449, 9162052, 9722559
   KEGG R00078; MetaNetX MNXR99561

18. MAR06395, EC 1.-.-.-
   ascorbate + 2 Fe3+ -> dehydroascorbic acid + 2 Fe2+ + 2 H+  (extracellular)
   Genes: CYBRD1
   MetaNetX MNXR99523

Genes: CP, HPS3, FXN, FTH1, FTMT, ALAS1, ALAS2, CPNE7, ALAD, HMBS, UROS, UROD, CPOX, PPOX, FECH, BLVRB, BLVRA, CYBRD1